One subsystem of SRR22360815_bin.4 (ParkinsonLab/Chicken_microbiome), a genome-scale metabolic model of an organism or community that the file does not name: 7 reactions and 5 genes.

1. ATP:L-aspartate 4-phosphotransferase, EC 2.7.2.4
   ATP + L-Aspartate ⇌ ADP + 4-Phospho-L-aspartate  (cytosol)
   Genes: k141_87515_3795_2659

2. L-Aspartate-4-semialdehyde:NADP+ oxidoreductase (phosphorylating), EC 1.2.1.11
   Phosphate + NADP + L-Aspartate4-semialdehyde ⇌ H+ + 4-Phospho-L-aspartate + NADPH  (cytosol)
   Genes: k141_99061_3458_2439

3. L-Aspartate-4-semialdehyde hydro-lyase (adding pyruvate and cyclizing), EC 4.3.3.7, 4.2.1.52
   Pyruvate + L-Aspartate4-semialdehyde → H2O + H+ + (2S,4S)-4-Hydroxy-2,3,4,5-tetrahydrodipicolinate  (cytosol)
   Genes: k141_29281_5071_5922

4. 2,3,4,5-Tetrahydrodipicolinate:NAD+ oxidoreductase, EC 1.17.1.8, 1.3.1.26
   H+ + NADH + (2S,4S)-4-Hydroxy-2,3,4,5-tetrahydrodipicolinate → H2O + NAD + tetrahydrodipicolinate  (cytosol)
   Genes: k141_112088_33817_34878

5. 2,3,4,5-Tetrahydrodipicolinate:NADP+ oxidoreductase, EC 1.17.1.8, 1.3.1.26
   H+ + NADPH + (2S,4S)-4-Hydroxy-2,3,4,5-tetrahydrodipicolinate → H2O + NADP + tetrahydrodipicolinate  (cytosol)
   Genes: k141_112088_33817_34878

6. LL-2,6-Diaminoheptanedioate 2-epimerase, EC 5.1.1.7
   LL-2,6-Diaminopimelate ⇌ meso-2,6-Diaminopimelate  (cytosol)
   Genes: k141_40164_383_1234

7. meso-2,6-diaminoheptanedioate carboxy-lyase (L-lysine-forming), EC 4.1.1.20
   H+ + meso-2,6-Diaminopimelate → CO2 + L-Lysine  (cytosol)

Genes: k141_87515_3795_2659, k141_99061_3458_2439, k141_29281_5071_5922, k141_40164_383_1234, k141_112088_33817_34878

Subsystem: L-lysine biosynthesis I